One subsystem of AGORA2 Escherichia coli 2726800, a genome-scale metabolic model of Escherichia coli 2726800, version 2.01: 7 reactions and 6 genes.

1. carbamate hydro-lyase, EC 4.2.1.104
   Cyanate + H2O -> Carbamate  (cytosol)
   Genes: EC2726800_RS02705 or WP_000616241.1

2. carbamate hydro-lyase, EC 4.2.1.104
   Carbamate + 2 H+ <-> CO2 + Ammonium  (cytosol)
   Genes: EC2726800_RS02705 or WP_000616241.1

3. Cyanate C-N-lyase
   Cyanate + H+ + Bicarbonate <-> Carbamate + CO2  (cytosol)
   Genes: EC2726800_RS02705 or WP_000616241.1

4. NADH:hydroxylamine oxidoreductase
   H2O + NAD+ + Ammonium <-> 2 H+ + Hydroxylamine + NADH  (cytosol)
   Genes: EC2726800_RS05815 or WP_000458817.1

5. nitric oxide dioxygenase, EC 1.14.12.17
   NADH + 2 Nitric oxide + 2 O2 -> H+ + NAD+ + 2 Nitrate  (cytosol)
   Genes: 1116122.3.3208_88.peg

6. nitric oxide dioxygenase, EC 1.14.12.17
   NADPH + 2 Nitric oxide + 2 O2 -> H+ + NADP+ + 2 Nitrate  (cytosol)
   Genes: 1116122.3.3208_88.peg

7. Ureidoglycolate hydrolase, EC 3.5.3.19
   H2O + 2 H+ + (-)-Ureidoglycolate -> CO2 + glyoxylate + 2 Ammonium  (cytosol)
   Genes: EC2726800_RS03525

Subsystem: Nitrogen metabolism